Propanoate metabolism in Lentilactobacillus buchneri DSM 20057
Subsystem of Lactobacillus buchneri DSM 20057 (Tjmoutinho/Lactobacillus), a genome-scale metabolic model of Lentilactobacillus buchneri DSM 20057. It holds 7 reactions and 9 genes.
The model file names no subsystems; reactions are grouped by the subsystem or pathway that their identifiers have in BiGG, VMH, KEGG or MetaCyc, so a group may be only a fragment of its pathway.

1. (S)-2-Methyl-3-oxopropanoyl-CoA:pyruvate carboxyltransferase, EC 2.1.3.1
   Pyruvate + D-methylmalonyl-CoA <-> Oxaloacetate + Propionyl-CoA  (cytosol)
   Genes: 1423728_._3_._peg_._1544

2. Malonyl-CoA:pyruvate carboxytransferase, EC 2.1.3.1
   Pyruvate + Malonyl-CoA <-> Acetyl-CoA + Oxaloacetate  (cytosol)
   Genes: 1423728_._3_._peg_._1544

3. propanoyl-CoA:phosphate propanoyltransferase, EC 2.3.1.-, 2.3.1.222, 2.3.1.8
   Phosphate + Propionyl-CoA <-> CoA + Propionyl phosphate  (cytosol)
   Genes: 1423728_._3_._peg_._1967

4. ATP:propanoate phosphotransferase, EC 2.7.2.1, 2.7.2.15
   ATP + Propionate <-> ADP + Propionyl phosphate  (cytosol)
   Genes: 1423728_._3_._peg_._1769 or 1423728_._3_._peg_._435

5. 3-oxopropanoate:NADP+ oxidoreductase (CoA-malonylating), EC 1.2.1.-, 1.2.1.18, 1.2.1.75
   NADP + CoA + 3-Oxopropanoate <-> NADPH + H+ + Malonyl-CoA  (cytosol)
   Genes: 1423728_._3_._peg_._870

6. Propane-1,3-diol:NAD+ 1-oxidoreductase, EC 1.1.1.1, 1.1.1.202
   NADH + H+ + Propanal <-> NAD + Optal  (cytosol)
   Genes: 1423728_._3_._peg_._915

7. 2-Hydroxybutyrate:NAD+ oxidoreductase, EC 1.1.1.27
   NAD + 2-Hydroxybutyrate <-> NADH + H+ + 2-Oxobutyrate  (cytosol)
   Genes: 1423728_._3_._peg_._1530 or 1423728_._3_._peg_._1533 or 1423728_._3_._peg_._2316